Lipoic acid metabolism in Thermus thermophilus (strain SG0.5JP17-16)
Subsystem of Path2Models BMID000000142810, a genome-scale metabolic model of Thermus thermophilus (strain SG0.5JP17-16). It holds 4 reactions and 2 genes.
The model assigns no subsystems; reactions are grouped by the KEGG pathway of their KEGG reaction, so a group may be only a fragment of its pathway. Arrows are two-way because the pipeline did not curate directions.

- 2 5'-deoxyadenosine + 2 L-methionine zwitterion + a [lipoyl-carrier protein] N6-lipoyl-L-lysine <-> 2 S-adenosyl-L-methionine + Protein N6-(octanoyl)lysine + 2 a sulfur acceptor in the intracellular. protein N6-(octanoyl)lysine:sulfur sulfurtransferase (EC 2.8.1.8), encoded by Ththe16_0146.
- apoprotein + octanoyl-[acyl-carrier protein] <-> Protein N6-(octanoyl)lysine + holo-[acyl-carrier protein] in the intracellular. octanoyl-[acp]:protein N6-octanoyltransferase (EC 2.3.1.181), encoded by Ththe16_0145.
- holo-[acyl-carrier protein] + a [lipoyl-carrier protein] N6-lipoyl-L-lysine <-> Lipoyl-[acp] + apoprotein in the intracellular. lipoyl-[acp]:protein N6-lipoyltransferase (EC 2.3.1.181), encoded by Ththe16_0145.
- 2 5'-deoxyadenosine + 2 L-methionine zwitterion + Lipoyl-[acp] <-> 2 S-adenosyl-L-methionine + 2 a sulfur acceptor + octanoyl-[acyl-carrier protein] in the intracellular. octanoyl-[acp]:sulfur sulfurtransferase (EC 2.8.1.8), encoded by Ththe16_0146.